Pathway: 2-Oxocarboxylic acid metabolism - Bos javanicus (banteng)
KEGG pathway bjv01210
Organism: Bos javanicus (banteng) (Eukaryotes > Animals > Mammals > Artiodactyla)
Genes are placed on KEGG's reference pathway by orthology. The organism may not use every step.
Only part of this genome's gene assignments is listed here.
Class: Pathway map

2-Oxocarboxylic acids, also called 2-oxo acids and alpha-keto acids, are the most elementary set of metabolites that includes pyruvate (2-oxopropanoate), 2-oxobutanoate, oxaloacetate (2-oxosuccinate) and 2-oxoglutarate. This diagram illustrates the architecture of chain extension and modification reaction modules for 2-oxocarboxylic acids. The chain extension module RM001 is a tricarboxylic pathway where acetyl-CoA derived carbon is used to extend the chain length by one. The chain modification modules RM002 (including RM032) and RM033, together with a reductive amination step (RC00006 or RC00036), generate basic and branched-chain amino acids, respectively. The modification module RM030 is used in the biosynthesis of glucosinolates, a class of plant secondary metabolites, for conversion to oxime followed by addition of thio-glucose moiety. Furthermore, the chain extension from 2-oxoadipate to 2-oxosuberate is followed by coenzyme B biosynthesis in methonogenic archaea.

Citrate cycle, first carbon oxidation, oxaloacetate => 2-oxoglutarate (module M00010, complete in this genome):
1. Oxaloacetate + Acetyl-CoA => Citrate. Reaction R00351.
2. Citrate => Isocitrate. Citrate <=> cis-Aconitate + H2O (R01325, EC 4.2.1.3). Catalysed by aconitate hydratase: ACO2 (133248445), ACO1 (133252460). Then: Isocitrate <=> cis-Aconitate + H2O (R01900, EC 4.2.1.3). Catalysed by aconitate hydratase: ACO2, ACO1. Alternatively: Citrate <=> Isocitrate (R01324, EC 4.2.1.3). Catalysed by aconitate hydratase: ACO2, ACO1.
3. Isocitrate => 2-Oxoglutarate. Isocitrate + NADP+ <=> Oxalosuccinate + NADPH + H+ (R01899, EC 1.1.1.42). Catalysed by isocitrate dehydrogenase: IDH1 (133227925), IDH2 (133234195). Then: Oxalosuccinate <=> 2-Oxoglutarate + CO2 (R00268, EC 1.1.1.42). Catalysed by isocitrate dehydrogenase: IDH1, IDH2. Alternatively: Isocitrate + NADP+ <=> 2-Oxoglutarate + CO2 + NADPH + H+ (R00267, EC 1.1.1.42). Catalysed by isocitrate dehydrogenase: IDH1, IDH2. Alternatively: Isocitrate + NAD+ <=> 2-Oxoglutarate + CO2 + NADH + H+ (R00709, EC 1.1.1.41). Catalysed by isocitrate dehydrogenase (NAD+): IDH3A (133234314), IDH3G (133242796), IDH3B (133259361).

Further reactions:
  L-Glutamate => N-Acetyl-L-glutamate. Acetyl-CoA + L-Glutamate <=> CoA + N-Acetyl-L-glutamate (R00259, EC 2.3.1.1). Catalysed by N-acetylglutamate synthase: NAGS (133232525).
  N-Acetylornithine => L-Ornithine. N-Acetylornithine + H2O <=> Acetate + L-Ornithine (R00669, EC 3.5.1.14). Catalysed by aminoacylase: ACY1 (133235362).
  Links 2-Oxoglutarate + L-Phenylalanine and L-Glutamate + Phenylpyruvate. L-Phenylalanine + 2-Oxoglutarate <=> Phenylpyruvate + L-Glutamate (R00694, EC 2.6.1.1). Catalysed by aspartate aminotransferase, mitochondrial: GOT2 (133230253).
  Links 2-Oxoglutarate + L-Tyrosine and L-Glutamate + 3-(4-Hydroxyphenyl)pyruvate. L-Tyrosine + 2-Oxoglutarate <=> 3-(4-Hydroxyphenyl)pyruvate + L-Glutamate (R00734, EC 2.6.1.1). Catalysed by aspartate aminotransferase, mitochondrial: GOT2.
  2-Oxoglutarate => Succinyl-CoA. 2-Oxoglutarate + CoA + NAD+ <=> Succinyl-CoA + CO2 + NADH + H+ (R08549, EC 1.2.1.105). Catalysed by 2-oxoglutarate dehydrogenase E1 component: OGDHL (133240590), OGDH (133246291); dihydrolipoyl dehydrogenase: DLD (133246063); 2-oxoglutarate dehydrogenase E2 component (dihydrolipoamide succinyltransferase): DLST (133254977).
  2-Oxoadipate => Glutaryl-CoA. 2-Oxoadipate + CoA + NAD+ <=> Glutaryl-CoA + CO2 + NADH + H+ (R01933, EC 1.2.1.-). Catalysed by dihydrolipoyl dehydrogenase: DLD; 2-oxoglutarate dehydrogenase E2 component (dihydrolipoamide succinyltransferase): DLST; 2-oxoadipate dehydrogenase E1 component: DHTKD1 (133258945).
  2-Oxoadipate <=> L-2-Aminoadipate. L-2-Aminoadipate + 2-Oxoglutarate <=> 2-Oxoadipate + L-Glutamate (R01939, EC 2.6.1.39). Catalysed by kynurenine/2-aminoadipate aminotransferase: AADAT (133252382).
  Pyruvate => Acetyl-CoA. Pyruvate + CoA + NAD+ <=> Acetyl-CoA + CO2 + NADH + H+ (R00209, EC 1.2.1.104). Catalysed by pyruvate dehydrogenase E1 component subunit beta: PDHB (133235685); dihydrolipoyl dehydrogenase: DLD; pyruvate dehydrogenase E2 component (dihydrolipoyllysine-residue acetyltransferase): DLAT (133261726).
  3-Methyl-2-oxobutanoic acid => 2-Methylpropanoyl-CoA. 3-Methyl-2-oxobutanoic acid + CoA + NAD+ <=> 2-Methylpropanoyl-CoA + CO2 + NADH + H+ (R01210, EC 1.2.1.25). Catalysed by 2-oxoisovalerate dehydrogenase E1 component subunit alpha: BCKDHA (133230643); dihydrolipoyl dehydrogenase: DLD; 2-oxoisovalerate dehydrogenase E2 component (dihydrolipoyl transacylase): DBT (133244222).
  2-Oxobutanoate <=> (S)-2-Aminobutanoate. L-Alanine + 2-Oxobutanoate <=> Pyruvate + (S)-2-Aminobutanoate (R10992, EC 2.6.1.44). Catalysed by alanine-glyoxylate transaminase / (R)-3-amino-2-methylpropionate-pyruvate transaminase: AGXT2 (133233686).
  (S)-3-Methyl-2-oxopentanoic acid => (S)-2-Methylbutanoyl-CoA. (S)-3-Methyl-2-oxopentanoic acid + CoA + NAD+ <=> (S)-2-Methylbutanoyl-CoA + CO2 + NADH + H+ (R03171, EC 1.2.1.25). Catalysed by 2-oxoisovalerate dehydrogenase E1 component subunit alpha: BCKDHA; dihydrolipoyl dehydrogenase: DLD; 2-oxoisovalerate dehydrogenase E2 component (dihydrolipoyl transacylase): DBT.
  Oxaloacetate <=> L-Aspartate. L-Aspartate + 2-Oxoglutarate <=> Oxaloacetate + L-Glutamate (R00355, EC 2.6.1.1). Catalysed by aspartate aminotransferase, mitochondrial: GOT2.
  4-Methyl-2-oxopentanoate => 3-Methylbutanoyl-CoA. 4-Methyl-2-oxopentanoate + CoA + NAD+ <=> 3-Methylbutanoyl-CoA + CO2 + NADH + H+ (R01651, EC 1.2.1.25). Catalysed by 2-oxoisovalerate dehydrogenase E1 component subunit alpha: BCKDHA; dihydrolipoyl dehydrogenase: DLD; 2-oxoisovalerate dehydrogenase E2 component (dihydrolipoyl transacylase): DBT.
  L-Alanine <=> Pyruvate. L-Alanine + Glyoxylate <=> Pyruvate + Glycine (R00369, EC 2.6.1.44). Catalysed by alanine-glyoxylate transaminase / (R)-3-amino-2-methylpropionate-pyruvate transaminase: AGXT2; alanine-glyoxylate transaminase / serine-glyoxylate transaminase / serine-pyruvate transaminase: AGXT (133244990).

Modules complete in this genome:
  Citrate cycle, first carbon oxidation, oxaloacetate => 2-oxoglutarate (M00010)
  Citrate cycle, second carbon oxidation, 2-oxoglutarate => oxaloacetate (M00011)
